AGORA2 Enterococcus faecium EnGen0318: Reactions with no subsystem
Organism: Enterococcus faecium EnGen0318
9 reactions and 14 genes.

- ADP [cytosol] + 4 H+ [extracellular space] + phosphate [cytosol] -> ATP [cytosol] + H2O [cytosol] + 3 H+ [cytosol]. ATP synthase (four protons for one ATP) (EC 3.6.3.14), encoded by unknown genes and UKI_RS05695 and unknown gene and UKI_RS05685 and UKI_RS05705 and UKI_RS05690 and unknown gene and UKI_RS05700.
- 2 Fe2+ + H+ + NAD+ <-> 2 Fe3+ + NADH in the cytosol. Fe2 NAD oxidoreductase, encoded by UKI_RS12365.
- 0.0079397 10-Formyltetrahydrofolate + 0.0079397 2-Demethylmenaquinone 8 + 0.0079397 5-Methyltetrahydrofolate + 0.0079397 acyl carrier protein + 0.0018061 Peptidoglycan polymer (n subunits) + 0.0079397 Adenosylcobalamin + 0.0018061 Anteisoheptadecanoyllipoteichoic acid (n=24), linked, unsubstituted + 0.0018061 Anteisoheptadecanoyllipoteichoic acid (n=24), linked, N-acetyl-D-glucosamine + 0.0018061 Anteisoheptadecanoyllipoteichoic acid (n=24), linked, D-alanine substituted + 0.0018061 Anteisoheptadecanoyllipoteichoic acid (n=24), linked, glucose substituted + 0.26756 L-alanine + 0.0079397 S-Adenosyl-L-methionine + 0.1934 L-arginine + 0.14833 L-asparagine + 0.14833 L-aspartate + 41.2914 ATP + 0.0079397 calcium(2+) + 0.0079397 Chloride + 0.0085871 cardiolipin (tetraoctadecanoyl, n-C18:0) + 0.0085871 cardiolipin (14-methyl-hexadecanoyl, anteiso-C17) + 0.0085871 cardiolipin (15-methyl-hexadecanoyl, iso-C17) + 0.0079397 CoA + 0.0079397 Co2+ + 0.026124 CTP + 0.0079397 Cu2+ + 0.056954 L-cysteine + 0.016368 dATP + 0.010509 dCTP + 0.010509 dGTP + DNA replication + 0.016368 dTTP + 0.0079397 FAD + 0.0079397 Fe2+ + 0.0079397 Fe3+ + 0.261 L-glutamine + 0.261 L-glutamate + 0.40933 Glycine + 0.0018061 glycerol teichoic acid (n=45), linked, unsubstituted + 0.0018061 glycerol teichoic acid (n=45), linked, D-ala substituted + 0.0018061 glycerol teichoic acid (n=45), linked, glucose substituted + 0.0079397 Reduced glutathione + 0.042403 GTP + 41.257 H+ + 0.081948 L-histidine + 0.0018061 Isoheptadecanoyllipoteichoic acid (n=24), linked, unsubstituted + 0.0018061 Isoheptadecanoyllipoteichoic acid (n=24), linked, N-acetyl-D-glucosamine + 0.0018061 Isoheptadecanoyllipoteichoic acid (n=24), linked, D-alanine substituted + 0.0018061 Isoheptadecanoyllipoteichoic acid (n=24), linked, glucose substituted + 0.27043 L-isoleucine + 0.0079397 potassium + 0.34746 L-leucine + 0.3237 L-lysine + 0.1135 L-methionine + 0.0079397 magnesium + 0.0079397 Mn2+ + 0.0079397 Menaquinone 8 + 0.0079397 NAD+ + 0.0079397 NADP+ + 0.0085871 phosphatidylethanolamine (dioctadecanoyl, n-C18:0) + 0.0085871 Phosphatidylethanolamine (14-methyl-hexadecanoyl, anteiso-C17) + 0.0085871 Phosphatidylethanolamine (15-methyl-hexadecanoyl, iso-C17) + 0.0085871 Phosphatidylglycerol (dioctadecanoyl, n-C18:0) + 0.0085871 Phosphatidylglycerol (14-methyl-hexadecanoyl, anteiso-C17) + 0.0085871 Phosphatidylglycerol (15-methyl-hexadecanoyl, iso-C17) + 0.17619 L-phenylalanine + 0.0079397 Protoheme + 0.16103 L-proline + Protein biosynthesis + 0.0079397 Putrescine + 0.0079397 Pyridoxal 5-phosphate + 0.0079397 Ubiquinone-8 + 0.0079397 Riboflavin + RNA transcription + 0.21675 L-serine + 0.0079397 Siroheme + 0.0079397 sulfate + 0.0079397 Spermidine + 0.0018061 Stearoyllipoteichoic acid (n=24), linked, unsubstituted + 0.0018061 Stearoyllipoteichoic acid (n=24), linked, N-acetyl-D-glucosamine + 0.0018061 Stearoyllipoteichoic acid (n=24), linked, D-alanine substituted + 0.0018061 Stearoyllipoteichoic acid (n=24), linked, glucose substituted + 0.0018061 minor teichoic acid (acetylgalactosamine glucose phosphate, n=30) + 0.0079397 5,6,7,8-Tetrahydrofolate + 0.0079397 Thiamine diphosphate + 0.18684 L-threonine + 0.054496 L-tryptophan + 0.11104 L-tyrosine + 0.0018061 Undecaprenyl diphosphate + 0.001806 UDP-D-glucuronate + 0.028225 UTP + 0.30772 L-valine + 0.0079397 Zinc -> 0.0072242 Peptidoglycan polymer (n-1 subunits) + 41.257 ADP + 0.0079397 apoprotein + Produced biomass + 0.0079397 Cobinamide + 0.0079397 5,6-Dimethylbenzimidazole + 45.354 H2O + 41.2491 phosphate + 0.1849 Diphosphate in the cytosol. bio1, no gene assigned.
- H+ + NADH + Riboflavin -> NAD+ + Reduced riboflavin in the cytosol. flavin reductase (NAD) (EC 1.5.1.36, 1.5.1.41), encoded by UKI_RS11100.
- Reduced ferredoxin + NADP+ -> Oxidized ferredoxin + H+ + NADPH in the cytosol. frdo (EC 1.18.1.2), encoded by E6A31_RS10075 [WP_002287165.1].
- H+ + Menaquinone 8 + NADH -> Menaquinol 8 + NAD+ in the cytosol. NADH dehydrogenase (menaquinone-8 & 0 protons) (EC 1.6.5.3), encoded by UKI_RS12970 or WP_002287459.1 or E6A31_RS13415 [WP_002289023.1] or E6A31_RS06170 [WP_002289543.1].
- H+ + NADH + Ubiquinone-8 -> NAD+ + Ubiquinol-8 in the cytosol. NADH dehydrogenase (ubiquinone-8 ) (EC 1.6.5.3), encoded by E6A31_RS13415 [WP_002289023.1] or WP_002287459.1 or UKI_RS12970 or E6A31_RS06170 [WP_002289543.1].
- 2-Demethylmenaquinone 8 + H+ + NADH -> 2-Demethylmenaquinol 8 + NAD+ in the cytosol. NADH dehydrogenase (demethylmenaquinone-8 & 0 protons) (EC 1.6.5.3), encoded by UKI_RS12970 or WP_002287459.1 or E6A31_RS13415 [WP_002289023.1] or E6A31_RS06170 [WP_002289543.1].
- Glycerol 3-phosphate + Chinone <-> Dihydroxyacetone phosphate + Hydroquinone in the cytosol. sn-glycerol 3-phosphate:quinone oxidoreductase, encoded by WP_002348955.1 or E6A31_RS10220 [WP_002287121.1].

Genes: UKI_RS05695, UKI_RS05685, UKI_RS05705, UKI_RS05690, UKI_RS05700, UKI_RS12365, UKI_RS11100, E6A31_RS10075, UKI_RS12970, WP_002287459.1, E6A31_RS13415, E6A31_RS06170, WP_002348955.1, E6A31_RS10220